Cardiolipin Biosynthesis CL(18:2(9Z,12Z)/16:0/16:0/20:2(11Z,14Z)) (PW300105)

Organism: Mus musculus
Category: Metabolic
Propagated by homology from PW218537

Summary
Cardiolipin (CL) is an important component of the inner mitochondrial membrane where it constitutes about 20% of the total lipid composition. It is essential for the optimal function of numerous enzymes that are involved in mitochondrial energy metabolism (Wikipedia). Cardiolipin biosynthesis occurs mainly in the mitochondria, but there also exists an alternative synthesis route for CDP-diacylglycerol that takes place in the endoplasmic reticulum. This second route may supplement this pathway. All membrane-localized enzymes are coloured dark green in the image. First, dihydroxyacetone phosphate (or glycerone phosphate) from glycolysis is used by the cytosolic enzyme glycerol-3-phosphate dehydrogenase [NAD(+)] to synthesize sn-glycerol 3-phosphate. Second, the mitochondrial outer membrane enzyme glycerol-3-phosphate acyltransferase esterifies an acyl-group to the sn-1 position of sn-glycerol 3-phosphate to form 1-acyl-sn-glycerol 3-phosphate (lysophosphatidic acid or LPA). Third, the enzyme 1-acyl-sn-glycerol-3-phosphate acyltransferase converts LPA into phosphatidic acid (PA or 1,2-diacyl-sn-glycerol 3-phosphate) by esterifying an acyl-group to the sn-2 position of the glycerol backbone. PA is then transferred to the inner mitochondrial membrane to continue cardiolipin synthesis. Fourth, magnesium-dependent phosphatidate cytidylyltransferase catalyzes the conversion of PA into CDP-diacylglycerol. Fifth, CDP-diacylglycerol--glycerol-3-phosphate 3-phosphatidyltransferase synthesizes phosphatidylglycerophosphate (PGP). Sixth, phosphatidylglycerophosphatase and protein-tyrosine phosphatase dephosphorylates PGP to form phosphatidylglycerol (PG). Last, cardiolipin synthase catalyzes the synthesis of cardiolipin by transferring a phosphatidyl group from a second CDP-diacylglycerol to PG. It requires a divalent metal cation cofactor.

Proteins
Glycerol-3-phosphate dehydrogenase [NAD(+)], cytoplasmic (Gpd1, P13707); Glycerol-3-phosphate dehydrogenase [NAD(+)], cytoplasmic (Gpd1, Q5DTS5); 1-Acyl-sn-glycerol-3-phosphate acyltransferase epsilon (Agpat5, Q9D1E8); 1-acyl-sn-glycerol-3-phosphate acyltransferase epsilon (Agpat5, Q8CGN6); Phosphatidate cytidylyltransferase 2 (Cds2, Q99L43); Phosphatidate cytidylyltransferase 2 (Cds2, Q6NSU1); CDP-diacylglycerol--glycerol-3-phosphate 3-phosphatidyltransferase, mitochondrial (Pgs1, Q8BHF7); CDP-diacylglycerol--glycerol-3-phosphate 3-phosphatidyltransferase, mitochondrial (Pgs1, Q8R4R7); Phosphatidylglycerophosphatase and protein-tyrosine phosphatase 1 (Ptpmt1, Q66GT5); Phosphatidylglycerophosphatase and protein-tyrosine phosphatase 1 (Ptpmt1, Q9D622); Glycerol-3-phosphate acyltransferase; Cardiolipin synthase

Genes in the diagram
Gpam, Crls1

Metabolites
CDP-DG(18:2(9Z,12Z)/16:0); Coenzyme A; Cytidine monophosphate; Cytidine triphosphate; Dihydroxyacetone phosphate; Glycerol 3-phosphate; Hydrogen Ion; Linoleoyl-CoA; LysoPA(18:2(9Z,12Z)/0:0); NAD; NADH; PA(18:2(9Z,12Z)/16:0); PG(16:0/16:0); PGP(18:2(9Z,12Z)/16:0); Phosphate; Pyrophosphate; Water

Reactions among these elements
1. Cytidine triphosphate + PA(18:2(9Z,12Z)/16:0) => Pyrophosphate + CDP-DG(18:2(9Z,12Z)/16:0); catalyst: Phosphatidate cytidylyltransferase 2 (Cds2)
2. Dihydroxyacetone phosphate + NADH => Glycerol 3-phosphate + NAD; catalyst: Glycerol-3-phosphate dehydrogenase [NAD(+)], cytoplasmic (Gpd1)
3. CDP-DG(18:2(9Z,12Z)/16:0) + Glycerol 3-phosphate => PGP(18:2(9Z,12Z)/16:0) + Cytidine monophosphate; catalyst: CDP-diacylglycerol--glycerol-3-phosphate 3-phosphatidyltransferase, mitochondrial (Pgs1)
4. Linoleoyl-CoA + Glycerol 3-phosphate => Coenzyme A + LysoPA(18:2(9Z,12Z)/0:0); catalyst: Glycerol-3-phosphate acyltransferase (Gpam), glycerol-3-phosphate acyltransferase